Prochlorococcus MED4 (NWBRaVE/p-hm2-amgs-in-med4): Biotin metabolism
Organism: Prochlorococcus marinus subsp. pastoris str. CCMP1986
14 reactions and 9 genes.

- S-Adenosyl-L-methionine + Malonyl-(acyl-carrier protein) → S-Adenosyl-L-homocysteine + Malonyl-(acp) methyl ester in the cytoplasm. S-adenosyl-L-methionine:malonyl-[acyl-carrier protein] O-methyltransferase, encoded by COBRAProtein485 [PMM1470].
- Malonyl-(acyl-carrier protein) + Malonyl-(acp) methyl ester → CO2 + Acyl-carrier protein + 3-Ketoglutaryl-(acp) methyl ester in the cytoplasm. malonyl-[acyl-carrier protein]-methyl-ester:malonyl-[acyl-carrier protein]  C-acyltransferase, encoded by COBRAProtein524 [PMM1609].
- NADPH + H+ + 3-Ketoglutaryl-(acp) methyl ester → NADP+ + 3-Hydroxyglutaryl-(acp) methyl ester in the cytoplasm. 3-hydroxyglutaryl-[acp]-methyl-ester:NADP+ oxidoreductase, encoded by COBRAProtein175 [PMM0453].
- 3-Hydroxyglutaryl-(acp) methyl ester → H2O + Enoylglutaryl-(acp) methyl ester in the cytoplasm. 3-hydroxyglutaryl-[acp]-methyl-ester hydro-lyase, encoded by COBRAProtein455 [PMM1336].
- NADPH + H+ + Enoylglutaryl-(acp) methyl ester → NADP+ + Glutaryl-(acp) methyl ester in the cytoplasm. glutaryl-[acp]-methyl-ester:NADP+ oxidoreductase, encoded by COBRAProtein115 [PMM0282].
- Malonyl-(acyl-carrier protein) + Glutaryl-(acp) methyl ester → CO2 + Acyl-carrier protein + 3-Ketopimeloyl-(acp) methyl ester in the cytoplasm. glutaryl-[acp]-methyl-ester:malonyl-[acyl-carrier protein] C-acyltransferase, encoded by COBRAProtein524 [PMM1609].
- NADPH + H+ + 3-Ketopimeloyl-(acp) methyl ester → NADP+ + 3-Hydroxypimeloyl-(acp) methyl ester in the cytoplasm. 3-hydroxypimeloyl-[acp]-methyl-ester:NADP+ oxidoreductase, encoded by COBRAProtein175 [PMM0453].
- 3-Hydroxypimeloyl-(acp) methyl ester → H2O + Enoylpimeloyl-(acp) methyl ester in the cytoplasm. 3-hydroxypimeloyl-[acp]-methyl-ester hydro-lyase, encoded by COBRAProtein455 [PMM1336].
- NADPH + H+ + Enoylpimeloyl-(acp) methyl ester → NADP+ + Pimeloyl-(acyl-carrier protein) methyl ester in the cytoplasm. pimelyl-[acyl-carrier protein]-methyl-ester:NADP+ oxidoreductase, encoded by COBRAProtein115 [PMM0282].
- H2O + Pimeloyl-(acyl-carrier protein) methyl ester → Methanol + Pimeloyl-(acyl-carrier protein) in the cytoplasm. pimeloyl-[acyl-carrier protein]-methyl-ester hydrolase, no gene assigned.
- L-Alanine + Pimeloyl-(acyl-carrier protein) → CO2 + Acyl-carrier protein + 8-Amino-7-oxononanoate in the cytoplasm. pimeloyl-[acyl-carrier protein]:L-alanine C-pimeloyltransferase, encoded by COBRAProtein484 [PMM1468].
- S-Adenosyl-L-methionine + H+ + 8-Amino-7-oxononanoate → 7_8-Diaminononanoate + S-Adenosyl-4-methylthio-2-oxobutanoate in the cytoplasm. S-Adenosyl-L-methionine:8-amino-7-oxononanoate aminotransferase, encoded by COBRAProtein487 [PMM1472].
- ATP + CO2 + 7_8-Diaminononanoate → ADP + Orthophosphate + Dethiobiotin in the cytoplasm. 7,8-Diaminononanoate:carbon-dioxide cyclo-ligase, encoded by COBRAProtein486 [PMM1471].
- Hydrogen sulfide + Dethiobiotin → 4 H+ + Biotin in the cytoplasm. dethiobiotin:sulfur sulfurtransferase, encoded by COBRAProtein385 [PMM1093].

Genes: COBRAProtein385, COBRAProtein486, COBRAProtein487, COBRAProtein485, COBRAProtein524, COBRAProtein175, COBRAProtein455, COBRAProtein115, COBRAProtein484